AGORA2 Eubacterium rectale ERR1022482: Aminosugar metabolism
Organism: Eubacterium rectale ERR1022482
10 reactions and 14 genes.

1. N-Acetylglucosamine-6-Phosphate Deacetylase, EC 3.5.1.25
   N-acetyl-D-glucosamine 6-phosphate(2-) + H2O => Acetate + D-Glucosamine 6-phosphate  (cytosol)
   Genes: ERR1022482.contigs.RAST.CDS.3529

2. Glucosamine-6-Phosphate Deaminase, EC 3.5.99.6
   D-Glucosamine 6-phosphate + H2O => D-Fructose 6-phosphate + Ammonium  (cytosol)
   Genes: ERR1022482.contigs.RAST.CDS.3530

3. Glutamine-Fructose-6-Phosphate Transaminase, EC 2.6.1.16
   D-Fructose 6-phosphate + L-glutamine => D-Glucosamine 6-phosphate + L-glutamate  (cytosol)
   Genes: ERR1022482.contigs.RAST.CDS.3398

4. Hexosaminidase, EC 3.2.1.52
   N,N-diacetylchitobiose + H2O <=> 2 N-acetyl-D-glucosamine  (cytosol)
   Genes: ERR1022482.contigs.RAST.CDS.213

5. UDP-N-Acetylglucosamine Diphosphorylase, EC 2.7.7.23
   N-Acetyl-D-glucosamine 1-phosphate + H+ + UTP => Diphosphate + UDP-N-acetyl-alpha-D-glucosamine(2-)  (cytosol)
   Genes: (unknown gene and ERR1022482.contigs.RAST.CDS.2094) or ERR1022482.contigs.RAST.CDS.1797

6. UDP-N-acetylglucosamine 2-epimerase, EC 5.1.3.14
   UDP-N-acetyl-alpha-D-glucosamine(2-) <=> UDP-N-acetyl-D-mannosamine  (cytosol)

7. beta-1,4-N-acetylmannosaminyltransferase, EC 2.4.1.187
   UDP-N-acetyl-D-mannosamine + Undecaprenyl diphospho N-acetyl-glucosamine <=> N-Acetyl-beta-D-mannosaminyl-1,4-N-acetyl-D- glucosaminyldiphosphoundecaprenol + H+ + UDP  (cytosol)
   Genes: ERR1022482.contigs.RAST.CDS.3364

8. UDP-N-Acetylglucosamine 4-Epimerase, EC 5.1.3.7
   UDP-N-acetyl-alpha-D-glucosamine(2-) <=> UDP-N-acetyl-D-galactosamine(2-)  (cytosol)
   Genes: ERR1022482.contigs.RAST.CDS.2898 or ERR1022482.contigs.RAST.CDS.2900 or ERR1022482.contigs.RAST.CDS.1821 or ERR1022482.contigs.RAST.CDS.2179 or ERR1022482.contigs.RAST.CDS.1810

9. UDP-N-acetylglucosamine 1-carboxyvinyltransferase (EC 2.5.1.7)
   Phosphoenolpyruvate + UDP-N-acetyl-alpha-D-glucosamine(2-) <=> phosphate + UDP-N-acetyl-3-O-(1-carboxyvinyl)-D-glucosamine  (cytosol)
   Genes: ERR1022482.contigs.RAST.CDS.3043

10. UDPgalactopyranose mutase, EC 5.4.99.9
   UDP-D-galactose(2-) => UDP-D-galacto-1,4-furanose  (cytosol)
   Genes: ERR1022482.contigs.RAST.CDS.1831